A KEGG organism pathway
Organism: Lysobacter antibioticus 76 (Prokaryotes > Bacteria > other Gammaproteobacteria > Lysobacter)
Derived from the reference map by orthology, which does not show that the pathway is active here.

Reaction sequence 1:
Step 1: Pyruvate + Thiamin diphosphate => 2-(alpha-Hydroxyethyl)thiamine diphosphate. Pyruvate + Thiamin diphosphate <=> 2-(alpha-Hydroxyethyl)thiamine diphosphate + CO2 (R00014, EC 1.2.4.1). Catalysed by pyruvate dehydrogenase E1 component: aceE (LA76x_4505).
Step 2: 2-(alpha-Hydroxyethyl)thiamine diphosphate + Enzyme N6-(lipoyl)lysine <=> [Dihydrolipoyllysine-residue acetyltransferase] S-acetyldihydrolipoyllysine + Thiamin diphosphate (R03270, EC 1.2.4.1). Catalysed by pyruvate dehydrogenase E1 component: aceE.
Step 3: [Dihydrolipoyllysine-residue acetyltransferase] S-acetyldihydrolipoyllysine <=> Acetyl-CoA + Enzyme N6-(dihydrolipoyl)lysine. Acetyl-CoA + Enzyme N6-(dihydrolipoyl)lysine <=> CoA + [Dihydrolipoyllysine-residue acetyltransferase] S-acetyldihydrolipoyllysine (R02569, EC 2.3.1.12). Catalysed by pyruvate dehydrogenase E2 component (dihydrolipoyllysine-residue acetyltransferase): aceF (LA76x_4396).
- Alternative to steps 1-3: Pyruvate => Acetyl-CoA. Pyruvate + CoA + NAD+ <=> Acetyl-CoA + CO2 + NADH + H+ (R00209, EC 1.2.1.104). Catalysed by pyruvate dehydrogenase E1 component: aceE; dihydrolipoyl dehydrogenase: lpdA (LA76x_2489), lpdA (LA76x_4394); pyruvate dehydrogenase E2 component (dihydrolipoyllysine-residue acetyltransferase): aceF.
Step 4: Enzyme N6-(dihydrolipoyl)lysine <=> Enzyme N6-(lipoyl)lysine. Enzyme N6-(dihydrolipoyl)lysine + NAD+ <=> Enzyme N6-(lipoyl)lysine + NADH + H+ (R07618, EC 1.8.1.4). Catalysed by dihydrolipoyl dehydrogenase: lpdA.

Reaction sequence 2:
Step 1: Phosphoenolpyruvate + CO2 => Oxaloacetate. Orthophosphate + Oxaloacetate <=> H2O + Phosphoenolpyruvate + CO2 (R00345, EC 4.1.1.31). Catalysed by phosphoenolpyruvate carboxylase: LA76x_4543.
Step 2: Oxaloacetate <=> (S)-Malate. (S)-Malate + NAD+ <=> Oxaloacetate + NADH + H+ (R00342, EC 1.1.1.37). Catalysed by malate dehydrogenase: mdh (LA76x_3888).

Further reactions:
- (S)-Malate <=> Pyruvate + CO2. (S)-Malate + NADP+ <=> Pyruvate + CO2 + NADPH + H+ (R00216, EC 1.1.1.40). Catalysed by malate dehydrogenase (oxaloacetate-decarboxylating)(NADP+): LA76x_4510.
- Acetyl phosphate <=> Acetate. ATP + Acetate <=> ADP + Acetyl phosphate (R00315, EC 2.7.2.1). Catalysed by acetate kinase: LA76x_2895.
- Pyruvate <=> Phosphoenolpyruvate. ATP + Pyruvate + H2O <=> AMP + Phosphoenolpyruvate + Orthophosphate (R00199, EC 2.7.9.2). Catalysed by pyruvate, water dikinase: ppsA (LA76x_2359).
- Phosphoenolpyruvate => Pyruvate. ATP + Pyruvate <=> ADP + Phosphoenolpyruvate (R00200, EC 2.7.1.40). Catalysed by pyruvate kinase: pyk (LA76x_1366).
- Acetyl phosphate => Acetate. Acetyl phosphate + H2O <=> Acetate + Orthophosphate (R00317, EC 3.6.1.7). Catalysed by acylphosphatase: LA76x_3969.
- Acetate <=> Acetyl adenylate. ATP + Acetate <=> Diphosphate + Acetyl adenylate (R00316, EC 6.2.1.1). Catalysed by acetyl-CoA synthetase: acs (LA76x_0171).
- Acetyl adenylate <=> Acetyl-CoA. Acetyl adenylate + CoA <=> AMP + Acetyl-CoA (R00236, EC 6.2.1.1). Catalysed by acetyl-CoA synthetase: acs.
- Acetyl-CoA => Acetoacetyl-CoA. 2 Acetyl-CoA <=> CoA + Acetoacetyl-CoA (R00238, EC 2.3.1.9). Catalysed by acetyl-CoA C-acetyltransferase: LA76x_3181, LA76x_4732.
- Acetyl-CoA => (S)-Malate. (S)-Malate + CoA <=> Acetyl-CoA + H2O + Glyoxylate (R00472, EC 2.3.3.9). Catalysed by malate synthase: aceB (LA76x_4668).
- Acetyl-CoA => Malonyl-CoA. ATP + Acetyl-CoA + HCO3- <=> ADP + Orthophosphate + Malonyl-CoA (R00742, EC 6.4.1.2). Catalysed by acetyl-CoA carboxylase, biotin carboxylase subunit: accC (LA76x_4304); acetyl-CoA carboxylase carboxyl transferase subunit alpha: accA (LA76x_1903); acetyl-CoA carboxylase carboxyl transferase subunit beta: accD (LA76x_2995); acetyl-CoA carboxylase biotin carboxyl carrier protein: accB (LA76x_4302).
- Acetyl-CoA => alpha-Isopropylmalate. alpha-Isopropylmalate + CoA <=> Acetyl-CoA + 3-Methyl-2-oxobutanoic acid + H2O (R01213, EC 2.3.3.13). Catalysed by 2-isopropylmalate synthase: leuA (LA76x_4254).
- Phosphoenolpyruvate => Pyruvate. Nucleoside triphosphate + Pyruvate <=> NDP + Phosphoenolpyruvate (R02320, EC 2.7.1.40). Catalysed by pyruvate kinase: pyk.
- Oxaloacetate <=> Phosphoenolpyruvate. GTP + Oxaloacetate <=> GDP + Phosphoenolpyruvate + CO2 (R00431, EC 4.1.1.32). Catalysed by phosphoenolpyruvate carboxykinase (GTP): LA76x_1479.
- Oxaloacetate <=> Phosphoenolpyruvate. ITP + Oxaloacetate <=> IDP + Phosphoenolpyruvate + CO2 (R00726, EC 4.1.1.32). Catalysed by phosphoenolpyruvate carboxykinase (GTP): LA76x_1479.
- (S)-Malate <=> Fumarate. (S)-Malate <=> Fumarate + H2O (R01082, EC 4.2.1.2). Catalysed by fumarate hydratase, class I: LA76x_2174; fumarate hydratase, class II: LA76x_2502.
- Ethanol <=> Acetaldehyde. Ethanol + NADP+ <=> Acetaldehyde + NADPH + H+ (R00746, EC 1.1.1.2). Catalysed by alcohol dehydrogenase (NADP+): adhC2 (LA76x_4403).
- Ethanol <=> Acetaldehyde. Ethanol + NAD+ <=> Acetaldehyde + NADH + H+ (R00754, EC 1.1.1.1). Catalysed by S-(hydroxymethyl)glutathione dehydrogenase / alcohol dehydrogenase: LA76x_4540; alcohol dehydrogenase, propanol-preferring: adhA (LA76x_2914).
- (R)-S-Lactoylglutathione => (R)-Lactate. (R)-S-Lactoylglutathione + H2O <=> Glutathione + (R)-Lactate (R01736, EC 3.1.2.6). Catalysed by hydroxyacylglutathione hydrolase: gloB (LA76x_3545).
- (R)-S-Lactoylglutathione <=> Methylglyoxal. (R)-S-Lactoylglutathione <=> Glutathione + Methylglyoxal (R02530, EC 4.4.1.5). Catalysed by lactoylglutathione lyase: gloA (LA76x_1212).

Other genes on the map:
- LA76x_3004: NAD binding domain of 6-phosphogluconate dehydrogenase family protein [K00090; EC 1.1.1.79, 1.1.1.81, 1.1.1.215]

Compounds on the reference map, across all species:
Pyruvate; Acetyl-CoA; Acetate; Oxaloacetate; Succinate; Formate; Thiamin diphosphate; Phosphoenolpyruvate; Malonyl-CoA; Acetaldehyde; Fumarate; (S)-Malate; (S)-Lactate; Acetyl phosphate; (R)-Lactate; Acetoacetyl-CoA; (S)-Lactaldehyde; Ethanol; Methylglyoxal; (R)-Lactaldehyde; (R)-2-Hydroxybutane-1,2,4-tricarboxylate; (R)-2-Ethylmalate; alpha-Isopropylmalate; Acetylenedicarboxylate; (R)-S-Lactoylglutathione; 2-Hydroxyethylenedicarboxylate; 2-(alpha-Hydroxyethyl)thiamine diphosphate; Acetyl adenylate; 2-Propylmalate; Enzyme N6-(lipoyl)lysine; Enzyme N6-(dihydrolipoyl)lysine; [Dihydrolipoyllysine-residue acetyltransferase] S-acetyldihydrolipoyllysine

This pathway is Pyruvate metabolism - Lysobacter antibioticus 76.
KEGG pathway lab00620
Class: Metabolism > Carbohydrate metabolism

Modules complete in this genome:
- CAM (Crassulacean acid metabolism), dark (M00168)
- Pyruvate oxidation, pyruvate => acetyl-CoA (M00307)

Related pathways:
- Glycolysis / Gluconeogenesis; Citrate cycle (TCA cycle); Fatty acid biosynthesis; Alanine, aspartate and glutamate metabolism; Glycine, serine and threonine metabolism; Valine, leucine and isoleucine biosynthesis; Lysine biosynthesis; Glyoxylate and dicarboxylate metabolism; Propanoate metabolism; Butanoate metabolism; Nicotinate and nicotinamide metabolism
